A KEGG organism pathway
Organism: Klebsiella pneumoniae 32192 (Prokaryotes > Bacteria > Enterobacteria > Klebsiella)
Derived from the reference map by orthology, which does not show that the pathway is active here.

## Reaction sequence 1
Step 1: Benzoate => (1R,6S)-1,6-Dihydroxycyclohexa-2,4-diene-1-carboxylate. Benzoate + NADH + H+ + Oxygen <=> (1R,6S)-1,6-Dihydroxycyclohexa-2,4-diene-1-carboxylate + NAD+ (R05621, EC 1.14.12.10). Catalysed by benzoate/toluate 1,2-dioxygenase subunit alpha: KU54_012100; benzoate/toluate 1,2-dioxygenase subunit beta: KU54_012105; benzoate/toluate 1,2-dioxygenase reductase component: KU54_012110.
Step 2: (1R,6S)-1,6-Dihydroxycyclohexa-2,4-diene-1-carboxylate => Catechol. (1R,6S)-1,6-Dihydroxycyclohexa-2,4-diene-1-carboxylate + NAD+ <=> Catechol + NADH + CO2 + H+ (R00813, EC 1.3.1.25). Catalysed by dihydroxycyclohexadiene carboxylate dehydrogenase: benD (KU54_012115).
Step 3: New starting compound: Toluate => cis-1,2-Dihydroxy-4-methylcyclohexa-3,5-diene-1-carboxylate. Toluate + Oxygen + NADH + H+ <=> cis-1,2-Dihydroxy-4-methylcyclohexa-3,5-diene-1-carboxylate + NAD+ (R05290, EC 1.14.12.-). Catalysed by benzoate/toluate 1,2-dioxygenase subunit alpha: KU54_012100; benzoate/toluate 1,2-dioxygenase subunit beta: KU54_012105; benzoate/toluate 1,2-dioxygenase reductase component: KU54_012110.
Step 4: cis-1,2-Dihydroxy-4-methylcyclohexa-3,5-diene-1-carboxylate => 4-Methylcatechol. cis-1,2-Dihydroxy-4-methylcyclohexa-3,5-diene-1-carboxylate + NAD+ <=> 4-Methylcatechol + CO2 + NADH + H+ (R05292, EC 1.3.1.67). Catalysed by dihydroxycyclohexadiene carboxylate dehydrogenase: benD.
Step 5: New starting compound: o-Toluate => 1,2-Dihydroxy-6-methylcyclohexa-3,5-dienecarboxylate. o-Toluate + Oxygen + NADH + H+ <=> 1,2-Dihydroxy-6-methylcyclohexa-3,5-dienecarboxylate + NAD+ (R05428, EC 1.14.12.-). Catalysed by benzoate/toluate 1,2-dioxygenase subunit alpha: KU54_012100; benzoate/toluate 1,2-dioxygenase subunit beta: KU54_012105; benzoate/toluate 1,2-dioxygenase reductase component: KU54_012110.
Step 6: 1,2-Dihydroxy-6-methylcyclohexa-3,5-dienecarboxylate => 2,3-Dihydroxytoluene. 1,2-Dihydroxy-6-methylcyclohexa-3,5-dienecarboxylate + NAD+ <=> 2,3-Dihydroxytoluene + NADH + CO2 + H+ (R05314, EC 1.3.1.68). Catalysed by dihydroxycyclohexadiene carboxylate dehydrogenase: benD.
Step 7: New starting compound: m-Methylbenzoate => 1,6-Dihydroxy-5-methylcyclohexa-2,4-dienecarboxylate. m-Methylbenzoate + NADH + Oxygen + H+ <=> 1,6-Dihydroxy-5-methylcyclohexa-2,4-dienecarboxylate + NAD+ (R05665, EC 1.14.12.-). Catalysed by benzoate/toluate 1,2-dioxygenase subunit alpha: KU54_012100; benzoate/toluate 1,2-dioxygenase subunit beta: KU54_012105; benzoate/toluate 1,2-dioxygenase reductase component: KU54_012110.
Step 8: 1,6-Dihydroxy-5-methylcyclohexa-2,4-dienecarboxylate => 2,3-Dihydroxytoluene. 1,6-Dihydroxy-5-methylcyclohexa-2,4-dienecarboxylate + NAD+ <=> 2,3-Dihydroxytoluene + CO2 + NADH + H+ (R05309, EC 1.3.1.-). Catalysed by dihydroxycyclohexadiene carboxylate dehydrogenase: benD.

## Reaction sequence 2 (genes listed for only part of it)
Step 1: p-Xylene => 4-Methylbenzyl alcohol. Reaction R05288. No gene is listed for this step.
Step 2: 4-Methylbenzyl alcohol => p-Tolualdehyde. 4-Methylbenzyl alcohol + NAD+ <=> p-Tolualdehyde + NADH + H+ (R05282, EC 1.1.1.90). Catalysed by aryl-alcohol dehydrogenase: KU54_011715.
Step 3: p-Tolualdehyde => Toluate. p-Tolualdehyde + NADP+ + H2O <=> Toluate + NADPH + H+ (R05289, EC 1.2.1.28). Catalysed by benzaldehyde dehydrogenase (NAD): KU54_011860.
Step 4: New starting compound: o-Xylene => 2-Methylbenzyl alcohol. Reaction R05442. No gene is listed for this step.
Step 5: 2-Methylbenzyl alcohol => 2-Methylbenzaldehyde. 2-Methylbenzyl alcohol + NAD+ <=> 2-Methylbenzaldehyde + NADH + H+ (R05348, EC 1.1.1.90). Catalysed by aryl-alcohol dehydrogenase: KU54_011715.
Step 6: 2-Methylbenzaldehyde => o-Toluate. 2-Methylbenzaldehyde + NADP+ + H2O <=> o-Toluate + NADPH + H+ (R05663, EC 1.2.1.28). Catalysed by benzaldehyde dehydrogenase (NAD): KU54_011860.
Step 7: New starting compound: m-Xylene => 3-Methylbenzyl alcohol. Reaction R05443. No gene is listed for this step.
Step 8: 3-Methylbenzyl alcohol => 3-Methylbenzaldehyde. 3-Methylbenzyl alcohol + NAD+ <=> 3-Methylbenzaldehyde + NADH + H+ (R05347, EC 1.1.1.90). Catalysed by aryl-alcohol dehydrogenase: KU54_011715.
Step 9: 3-Methylbenzaldehyde => m-Methylbenzoate. 3-Methylbenzaldehyde + NADP+ + H2O <=> m-Methylbenzoate + NADPH + H+ (R05664, EC 1.2.1.28). Catalysed by benzaldehyde dehydrogenase (NAD): KU54_011860.

## Further reactions
* 2-Hydroxy-2,4-pentadienoate => 4-Hydroxy-2-oxopentanoate. 2-Hydroxy-2,4-pentadienoate + H2O <=> 4-Hydroxy-2-oxopentanoate (R02601, EC 4.2.1.80). Catalysed by 2-keto-4-pentenoate hydratase: KU54_010830.
* 4-Hydroxy-2-oxopentanoate => Pyruvate + Acetaldehyde. Acetaldehyde + Pyruvate <=> 4-Hydroxy-2-oxopentanoate (R00750, EC 4.1.3.39). Catalysed by 4-hydroxy 2-oxovalerate aldolase: KU54_010840.
* Acetaldehyde <=> Acetyl-CoA. Acetaldehyde + CoA + NAD+ <=> Acetyl-CoA + NADH + H+ (R00228, EC 1.2.1.10). Catalysed by acetaldehyde dehydrogenase: KU54_010835.
* 2-Hydroxy-5-methyl-cis,cis-muconate <=> 2-Oxo-5-methyl-cis-muconate (R05389, EC 5.3.2.6). Catalysed by 4-oxalocrotonate tautomerase: KU54_011995.
* Toluate => cis-1,2-Dihydroxy-4-methylcyclohexa-3,5-diene-1-carboxylate. Toluate + Oxygen + NADPH + H+ <=> cis-1,2-Dihydroxy-4-methylcyclohexa-3,5-diene-1-carboxylate + NADP+ (R05291, EC 1.14.12.-). Catalysed by benzoate/toluate 1,2-dioxygenase subunit alpha: KU54_012100; benzoate/toluate 1,2-dioxygenase subunit beta: KU54_012105; benzoate/toluate 1,2-dioxygenase reductase component: KU54_012110.
* cis-1,2-Dihydroxy-4-methylcyclohexa-3,5-diene-1-carboxylate => 4-Methylcatechol. cis-1,2-Dihydroxy-4-methylcyclohexa-3,5-diene-1-carboxylate + NADP+ <=> 4-Methylcatechol + CO2 + NADPH + H+ (R05293, EC 1.3.1.67). Catalysed by dihydroxycyclohexadiene carboxylate dehydrogenase: benD.

Name of this pathway: Xylene degradation - Klebsiella pneumoniae 32192
KEGG pathway kpne00622
Class: Metabolism > Xenobiotics biodegradation and metabolism

## Modules complete in this genome
* Benzoate degradation, benzoate => catechol / methylbenzoate => methylcatechol (M00551)
